1234380.3 (emmamglass/Bacterial_Pathogens_GENRE_Database): Aminobenzoate degradation
Organism: Cutibacterium acnes C1
3 reactions and 7 genes.
The model file names no subsystems; reactions are grouped by the subsystem or pathway that their identifiers have in BiGG, VMH, KEGG or MetaCyc, so a group may be only a fragment of its pathway.
Gene identifiers with a prefix, such as phr:C6569_00880, appear to be sequence matches in KEGG and can belong to other species.

1. vanillin:NAD oxidoreductase (rxn03969_c), EC 1.2.1.67
   Vanillin + H2O + NAD <-> Vanillate + NADH + 2 H+  (cytosol)
   Genes: phr:C6569_00880 or pstg:E8M01_18255

2. 4-Nitrophenylphosphatase (rxn27618_c), EC 3.1.3.1, 3.1.3.2, 3.1.3.41
   4-Nitrophenyl phosphate + H2O <-> PNP + Phosphate  (cytosol)
   Genes: pac:PPA2322

3. Acylamide aminohydrolase (rxn03869_c), EC 3.5.1.4
   Benzamide + H2O -> Benzoate + NH3  (cytosol)
   Genes: lagg:B0E33_10030 or bsed:DN745_04490 or vei:Veis_0353 or pak:HMPREF0675_5120